prodigiosin biosynthesis in an organism that the file does not name
Subsystem of Halo_GEM_v1 (Halo-GEM), a genome-scale metabolic model of an organism that the file does not name. It holds 3 reactions and 1 gene.

1. malonyl-[PigH]--pyrrolyl-2-carboxyl-2-carboxyl-S-[PigJ acyl-carrier protein] malonyltransferase (decarboxylating)
   H+ + PigJ-pyrrole-2-carboxylate + Malonyl-acyl-carrierprotein- -> CO2 + PigH-3-oxo-3-1H-pyrrol-2-yl-propanoate + ACP  (cytosol)
   Genes: TD01GL002477

2. ketoacyl synthase
   PigH-3-oxo-3-1H-pyrrol-2-yl-propanoate + L-serine -> CO2 + 4-hydroxy-2,2'-bipyrrole-5-methanol + ACP + H2O  (cytosol)
   Genes: TD01GL002477

3. malonyl-CoA:[PigH PKS] malonyltransferase
   malonyl-CoA + ACP -> CoA + Malonyl-acyl-carrierprotein-  (cytosol)
   Genes: TD01GL002477